One subsystem of LiL1_transposed_filled_constrained (YahyaFarooqi/AntiGEM), a genome-scale metabolic model of Bacillus subtilis subsp. subtilis str. 168: 6 reactions and 6 genes.
The model file names no subsystems; reactions are grouped by the subsystem or pathway that their identifiers have in BiGG, VMH, KEGG or MetaCyc, so a group may be only a fragment of its pathway.

1. Histidinol-phosphatase, EC 3.1.3.15
   H2O + L-Histidinol phosphate -> L-Histidinol + Phosphate  (cytosol)
   Genes: hisK

2. Histidinol dehydrogenase, EC 1.1.1.23
   H2O + L-Histidinol + 2 Nicotinamide adenine dinucleotide -> 3 H+ + L-Histidine + 2 Nicotinamide adenine dinucleotide - reduced  (cytosol)
   Genes: hisD

3. 1-(5-phosphoribosyl)-5-[(5-phosphoribosylamino)methylideneamino)imidazole-4-carboxamide isomerase, EC 5.3.1.16
   1-(5-Phosphoribosyl)-5-[(5-phosphoribosylamino)methylideneamino]imidazole-4-carboxamide -> 5-[(5-phospho-1-deoxyribulos-1-ylamino)methylideneamino]-1-(5-phosphoribosyl)imidazole-4-carboxamide  (cytosol)
   Genes: hisA

4. Phosphoribosylpyrophosphate synthetase, EC 2.7.6.1
   ATP + Alpha-D-Ribose 5-phosphate -> AMP + H+ + 5-Phospho-alpha-D-ribose 1-diphosphate  (cytosol)
   Genes: prs

5. ATP phosphoribosyltransferase, EC 2.4.2.17
   ATP + 5-Phospho-alpha-D-ribose 1-diphosphate -> Diphosphate + 1-(5-Phosphoribosyl)-ATP  (cytosol)
   Genes: hisG

6. Phosphoribosyl-ATP pyrophosphatase, EC 3.6.1.31
   H2O + 1-(5-Phosphoribosyl)-ATP -> H+ + Diphosphate + 1-(5-Phosphoribosyl)-AMP  (cytosol)
   Genes: hisIE

Genes: hisG, hisD, hisK, hisIE, hisA, prs

Subsystem: Histidine metabolism